Fatty acid elongation in Acidiphilium multivorum (strain DSM 11245 / JCM 8867 / AIU301)
Subsystem of Path2Models BMID000000140579, a genome-scale metabolic model of Acidiphilium multivorum (strain DSM 11245 / JCM 8867 / AIU301). It holds 20 reactions and 21 genes.
The model assigns no subsystems; reactions are grouped by the KEGG pathway of their KEGG reaction, so a group may be only a fragment of its pathway. Arrows are two-way because the pipeline did not curate directions.

1. butanoyl-CoA:acetyl-CoA C-butanoyltransferase, EC 2.3.1.155, 2.3.1.16, 2.3.1.9
   CoA + 3-oxohexanoyl-CoA <=> acetyl-CoA(4-) + butanoyl-CoA  (intracellular)
   Genes: ACMV_12970 or ACMV_16220 or ACMV_25100 or ACMV_27250

2. (S)-hydroxyhexanoyl-CoA:NAD+ oxidoreductase, EC 1.1.1.211, 1.1.1.35
   H(+) + NADH(2-) + 3-oxohexanoyl-CoA <=> (S)-3-hydroxyhexanoyl-CoA + NAD(+)  (intracellular)
   Genes: ACMV_00060 or ACMV_02820

3. (S)-Hydroxyhexanoyl-CoA hydro-lyase, EC 4.2.1.-, 4.2.1.17, 4.2.1.74
   H2O + trans-hex-2-enoyl-CoA <=> (S)-3-hydroxyhexanoyl-CoA  (intracellular)
   Genes: ACMV_12450 or ACMV_14970

4. (S)-hydroxyoctanoyl-CoA:NAD+ oxidoreductase, EC 1.1.1.211, 1.1.1.35
   H(+) + NADH(2-) + 3-oxooctanoyl-CoA <=> (S)-3-hydroxyoctanoyl-CoA + NAD(+)  (intracellular)
   Genes: ACMV_00060 or ACMV_02820

5. (S)-Hydroxyoctanoyl-CoA hydro-lyase, EC 4.2.1.17, 4.2.1.74
   H2O + trans-oct-2-enoyl-CoA <=> (S)-3-hydroxyoctanoyl-CoA  (intracellular)
   Genes: ACMV_12450 or ACMV_14970

6. (S)-hydroxydecanoyl-CoA:NAD+ oxidoreductase, EC 1.1.1.211, 1.1.1.35
   H(+) + NADH(2-) + 3-oxodecanoyl-CoA <=> (S)-3-hydroxydecanoyl-CoA + NAD(+)  (intracellular)
   Genes: ACMV_00060 or ACMV_02820

7. (S)-Hydroxydecanoyl-CoA hydro-lyase, EC 4.2.1.17, 4.2.1.74
   H2O + trans-dec-2-enoyl-CoA <=> (S)-3-hydroxydecanoyl-CoA  (intracellular)
   Genes: ACMV_12450 or ACMV_14970 or MetaCyc_GI8V_467_MONOMER or MetaCyc_GI8V_1216_MONOMER or MetaCyc_GI8V_1518_MONOMER or MetaCyc_GI8V_1583_MONOMER or MetaCyc_GI8V_1788_MONOMER or MetaCyc_GI8V_2955_MONOMER or MetaCyc_GI8V_3134_MONOMER or MetaCyc_GI8V_3742_MONOMER

8. (S)-3-hydroxydodecanoyl-CoA:NAD+ oxidoreductase, EC 1.1.1.211, 1.1.1.35
   H(+) + NADH(2-) + 3-oxolauroyl-CoA <=> (S)-3-hydroxylauroyl-CoA + NAD(+)  (intracellular)
   Genes: ACMV_00060 or ACMV_02820

9. (S)-3-Hydroxydodecanoyl-CoA hydro-lyase, EC 4.2.1.17, 4.2.1.74
   H2O + trans-dodec-2-enoyl-CoA(4-) <=> (S)-3-hydroxylauroyl-CoA  (intracellular)
   Genes: ACMV_12450 or ACMV_14970

10. (S)-3-Hydroxytetradecanoyl-CoA:NAD+ oxidoreductase, EC 1.1.1.211, 1.1.1.35
   H(+) + NADH(2-) + 3-oxotetradecanoyl-CoA <=> (S)-3-hydroxytetradecanoyl-CoA + NAD(+)  (intracellular)
   Genes: ACMV_00060 or ACMV_02820

11. (S)-3-Hydroxytetradecanoyl-CoA hydro-lyase, EC 4.2.1.17, 4.2.1.74
   H2O + trans-tetradec-2-enoyl-CoA <=> (S)-3-hydroxytetradecanoyl-CoA  (intracellular)
   Genes: ACMV_12450 or ACMV_14970

12. (S)-3-Hydroxyhexadecanoyl-CoA:NAD+ oxidoreductase, EC 1.1.1.211, 1.1.1.35
   H(+) + NADH(2-) + 3-oxopalmitoyl-CoA(4-) <=> NAD(+) + (S)-3-hydroxypalmitoyl-CoA  (intracellular)
   Genes: ACMV_00060 or ACMV_02820

13. (S)-3-Hydroxyhexadecanoyl-CoA hydro-lyase, EC 4.2.1.17, 4.2.1.74
   H2O + (E)-hexadec-2-enoyl-CoA <=> (S)-3-hydroxypalmitoyl-CoA  (intracellular)
   Genes: ACMV_12450 or ACMV_14970

14. hexadecanoyl-CoA:NADP+ trans-2-oxidoreductase, EC 1.3.1.38, 1.3.1.8
   H(+) + (E)-hexadec-2-enoyl-CoA + NADPH <=> NADP(+) + palmitoyl-CoA  (intracellular)
   Genes: ACMV_13000

15. trans-Tetradec-2-enoyl-CoA reductase, EC 1.3.1.38, 1.3.1.8
   H(+) + NADPH + trans-tetradec-2-enoyl-CoA <=> myristoyl-CoA(4-) + NADP(+)  (intracellular)
   Genes: ACMV_13000

16. trans-Dodec-2-enoyl-CoA reductase, EC 1.3.1.38, 1.3.1.8
   H(+) + NADPH + trans-dodec-2-enoyl-CoA(4-) <=> lauroyl-CoA(4-) + NADP(+)  (intracellular)
   Genes: ACMV_13000

17. trans-Dec-2-enoyl-CoA reductase, EC 1.3.1.38, 1.3.1.8
   H(+) + trans-dec-2-enoyl-CoA + NADPH <=> decanoyl-CoA + NADP(+)  (intracellular)
   Genes: ACMV_13000

18. trans-Oct-2-enoyl-CoA reductase, EC 1.3.1.38, 1.3.1.8
   H(+) + NADPH + trans-oct-2-enoyl-CoA <=> octanoyl-CoA(4-) + NADP(+)  (intracellular)
   Genes: ACMV_13000

19. trans-Hex-2-enoyl-CoA reductase, EC 1.3.1.38, 1.3.1.8
   H(+) + NADPH + trans-hex-2-enoyl-CoA <=> NADP(+) + hexanoyl-CoA  (intracellular)
   Genes: ACMV_13000

20. Palmitoyl-CoA hydrolase, EC 3.1.2.2, 3.1.2.22
   H2O + palmitoyl-CoA <=> H(+) + palmitate + CoA  (intracellular)
   Genes: ACMV_15030 or ACMV_02810 or ACMV_12070 or ACMV_12960

Genes: ACMV_12970, ACMV_16220, ACMV_25100, ACMV_27250, ACMV_00060, ACMV_02820, ACMV_12450, ACMV_14970, MetaCyc_GI8V_467_MONOMER, MetaCyc_GI8V_1216_MONOMER, MetaCyc_GI8V_1518_MONOMER, MetaCyc_GI8V_1583_MONOMER, MetaCyc_GI8V_1788_MONOMER, MetaCyc_GI8V_2955_MONOMER, MetaCyc_GI8V_3134_MONOMER, MetaCyc_GI8V_3742_MONOMER, ACMV_15030, ACMV_02810, ACMV_12070, ACMV_12960, ACMV_13000